Lactobacillus delbrueckii subsp. jakobsenii ZN7a-9 = DSM 26046 (Tjmoutinho/Lactobacillus): Glycine, serine and threonine metabolism
Organism: Lactobacillus delbrueckii subsp. jakobsenii
15 reactions and 24 genes.
The model file names no subsystems; reactions are grouped by the subsystem or pathway that their identifiers have in BiGG, VMH, KEGG or MetaCyc, so a group may be only a fragment of its pathway.

1. ATP:L-aspartate 4-phosphotransferase, EC 2.7.2.4
   ATP + L-Aspartate <-> ADP + 4-Phospho-L-aspartate  (cytosol)
   Genes: 1217420_._6_._peg_._1364 or 1217420_._6_._peg_._1515

2. L-Aspartate-4-semialdehyde:NADP+ oxidoreductase (phosphorylating), EC 1.2.1.11
   NADPH + H+ + 4-Phospho-L-aspartate -> NADP + Phosphate + L-Aspartate4-semialdehyde  (cytosol)
   Genes: 1217420_._6_._peg_._1514 or 1217420_._6_._peg_._1514

3. L-Homoserine:NAD+ oxidoreductase, EC 1.1.1.3
   NAD + L-Homoserine <-> NADH + H+ + L-Aspartate4-semialdehyde  (cytosol)
   Genes: 1217420_._6_._peg_._1516 or 1217420_._6_._peg_._1516

4. L-Homoserine:NADP+ oxidoreductase, EC 1.1.1.3
   NADP + L-Homoserine <-> NADPH + H+ + L-Aspartate4-semialdehyde  (cytosol)
   Genes: 1217420_._6_._peg_._1516 or 1217420_._6_._peg_._1516

5. ATP:(R)-glycerate 3-phosphotransferase, EC 2.7.1.31
   ATP + Glycerate <-> ADP + H+ + 3-Phosphoglycerate  (cytosol)
   Genes: 1217420_._6_._peg_._1263 or 1217420_._6_._peg_._414

6. 3-Phospho-D-glycerate:NAD+ 2-oxidoreductase, EC 1.1.1.95
   NAD + 3-Phosphoglycerate <-> NADH + H+ + 3-Phosphonooxypyruvate  (cytosol)
   Genes: 1217420_._6_._peg_._1253 or 1217420_._6_._peg_._1254 or 1217420_._6_._peg_._1298

7. 3-Phosphoserine:2-oxoglutarate aminotransferase, EC 2.6.1.52
   2-Oxoglutarate + phosphoserine <-> L-Glutamate + 3-Phosphonooxypyruvate  (cytosol)
   Genes: 1217420_._6_._peg_._1255

8. D-Glycerate:NADP+ 2-oxidoreductase, EC 1.1.1.79, 1.1.1.81
   NADP + Glycerate <-> NADPH + H+ + Hydroxypyruvate  (cytosol)
   Genes: 1217420_._6_._peg_._1088 or 1217420_._6_._peg_._1088

9. D-Glycerate:NAD+ 2-oxidoreductase, EC 1.1.1.26, 1.1.1.29, 1.1.1.81
   NAD + Glycerate <-> NADH + H+ + Hydroxypyruvate  (cytosol)
   Genes: 1217420_._6_._peg_._1088 or 1217420_._6_._peg_._1088 or 1217420_._6_._peg_._1088

10. ATP:L-homoserine O-phosphotransferase, EC 2.7.1.39
   ATP + L-Homoserine <-> ADP + H+ + O-Phospho-L-homoserine  (cytosol)
   Genes: 1217420_._6_._peg_._1 or 1217420_._6_._peg_._1856 or 1217420_._6_._peg_._2 or 1217420_._6_._peg_._3

11. O-phospho-L-homoserine phosphate-lyase (adding water;L-threonine-forming), EC 4.2.3.1, 4.2.99.2
   H2O + O-Phospho-L-homoserine -> Phosphate + L-Threonine  (cytosol)
   Genes: 1217420_._6_._peg_._1857 or 1217420_._6_._peg_._4 or 1217420_._6_._peg_._5 or 1217420_._6_._peg_._6 or 1217420_._6_._peg_._7

12. rxn12191, EC 1.1.1.-, 1.1.1.1
   NADP + Choline <-> NADPH + H+ + Betaine aldehyde  (cytosol)
   Genes: 1217420_._6_._peg_._1182 or 1217420_._6_._peg_._1278 or 1217420_._6_._peg_._1815

13. choline dehydrogenase, EC 1.1.1.1
   NAD + Choline <-> NADH + H+ + Betaine aldehyde  (cytosol)
   Genes: 1217420_._6_._peg_._1182 or 1217420_._6_._peg_._1278 or 1217420_._6_._peg_._1815

14. S-aminomethyldihydrolipoylprotein:(6S)-tetrahydrofolate aminomethyltransferase (ammonia-forming), EC 2.1.2.10
   Tetrahydrofolate + S-Aminomethyldihydrolipoylprotein -> NH3 + 5-10-Methylenetetrahydrofolate + Dihydrolipolprotein  (cytosol)
   Genes: 1217420_._6_._peg_._1596

15. S-Adenosyl-L-methionine:glycine N-methyltransferase, EC 2.1.1.156, 2.1.1.162, 2.1.1.20
   S-Adenosyl-homocysteine + H+ + Sarcosine -> S-Adenosyl-L-methionine + Glycine  (cytosol)

Genes: 1217420_._6_._peg_._1364, 1217420_._6_._peg_._1515, 1217420_._6_._peg_._1263, 1217420_._6_._peg_._414, 1217420_._6_._peg_._1516, 1217420_._6_._peg_._1514, 1217420_._6_._peg_._1088, 1217420_._6_._peg_._1, 1217420_._6_._peg_._1856, 1217420_._6_._peg_._2, 1217420_._6_._peg_._3, 1217420_._6_._peg_._1182, 1217420_._6_._peg_._1278, 1217420_._6_._peg_._1815, 1217420_._6_._peg_._1857, 1217420_._6_._peg_._4, 1217420_._6_._peg_._5, 1217420_._6_._peg_._6, 1217420_._6_._peg_._7, 1217420_._6_._peg_._1253, 1217420_._6_._peg_._1254, 1217420_._6_._peg_._1298, 1217420_._6_._peg_._1596, 1217420_._6_._peg_._1255